De Novo Triacylglycerol Biosynthesis TG(14:0/22:4(7Z,10Z,13Z,16Z)/20:2(11Z,14Z)) (SMP0159132)

Organism: Bos taurus
Category: Metabolite Pathway / Metabolic
Propagated by homology from SMP0032511

Reactions among these elements:
1. Dihydroxyacetone phosphate + NADH => Glycerol 3-phosphate + NAD; catalysed by Glycerol-3-phosphate dehydrogenase [NAD(+)], cytoplasmic (GPD1)
2. Tetradecanoyl-CoA  + Glycerol 3-phosphate => Coenzyme A + LysoPA(14:0/0:0); catalysed by Glycerol-3-phosphate acyltransferase (GNPAT), glycerol-3-phosphate acyltransferase
3. LysoPA(14:0/0:0) + Adrenoyl-CoA => Coenzyme A + PA(14:0/22:4(7Z,10Z,13Z,16Z)); catalysed by 1-Acyl-sn-glycerol-3-phosphate acyltransferase (AGPAT1)
4. PA(14:0/22:4(7Z,10Z,13Z,16Z)) + Water => DG(14:0/22:4(7Z,10Z,13Z,16Z)/0:0) + Phosphate; catalysed by Phosphatidate phosphatase
5. DG(14:0/22:4(7Z,10Z,13Z,16Z)/0:0) + Eicosadienoyl-CoA => TG(14:0/22:4(7Z,10Z,13Z,16Z)/20:2(11Z,14Z)) + Coenzyme A; catalysed by Diacylglycerol O-acyltransferase

Proteins:
Glycerol-3-phosphate dehydrogenase [NAD(+)], cytoplasmic (GPD1, Q5EA88)

Metabolites:
Adrenoyl-CoA; Coenzyme A; DG(14:0/22:4(7Z,10Z,13Z,16Z)/0:0); Dihydroxyacetone phosphate; Eicosadienoyl-CoA; Glycerol 3-phosphate; Hydrogen Ion; LysoPA(14:0/0:0); NAD; NADH; PA(14:0/22:4(7Z,10Z,13Z,16Z)); Phosphate; Tetradecanoyl-CoA ; TG(14:0/22:4(7Z,10Z,13Z,16Z)/20:2(11Z,14Z)); Water

Summary:
A triglyceride (TG, triacylglycerol, TAG, or triacylglyceride) is an ester derived from glycerol and three fatty acids. Triglycerides are the main constituents of body fat in humans and other animals, as well as vegetable fat. They are also present in the blood to enable the bidirectional transference of adipose fat and blood glucose from the liver, and are a major component of human skin oils. (Wikipedia) De novo biosynthesis of triglycerides is also known as the phosphatidic acid pathway, and it is mainly associated with the liver and adipose tissue. All membrane-localized enzymes are coloured dark green in the image. First, dihydroxyacetone phosphate (or glycerone phosphate) from glycolysis is used by the cytosolic enzyme glycerol-3-phosphate dehydrogenase [NAD(+)] to synthesize sn-glycerol 3-phosphate. Second, the mitochondrial outer membrane enzyme glycerol-3-phosphate acyltransferase esterifies an acyl-group to the sn-1 position of sn-glycerol 3-phosphate to form 1-acyl-sn-glycerol 3-phosphate (lysophosphatidic acid or LPA). The next three steps are localized to the endoplasmic reticulum membrane. The enzyme 1-acyl-sn-glycerol-3-phosphate acyltransferase converts LPA into phosphatidic acid (1,2-diacyl-sn-glycerol 3-phosphate) by esterifying an acyl-group to the sn-2 position of the glycerol backbone. Next, magnesium-dependent phosphatidate phosphatase catalyzes the conversion of phosphatidic acid into diacylglycerol. Last, the enzyme diacylglycerol O-acyltransferase synthesizes triacylglycerol from diacylglycerol and a fatty acyl-CoA.

References:
PMID 16305752, PMID 16276094, PMID 11860120, PMID 19393038, PMID 11827942, PMID 12077321